One subsystem of Clostridioides_9 (cgj-tang/MAMBO_MCMC_run), a genome-scale metabolic model of an organism or community that the file does not name: 3 reactions and 3 genes.
The model file names no subsystems; reactions are grouped by the subsystem or pathway that their identifiers have in BiGG, VMH, KEGG or MetaCyc, so a group may be only a fragment of its pathway.

- L-Glutamate ⇌ D-Glutamate in the cytosol_0. L-Glutamate racemase (EC 5.1.1.3), encoded by kb|g.3022.peg.3084.
- ATP + D-Glutamate + UDP-N-acetylmuramoyl-L-alanine → ADP + Phosphate + H+ + UDP-N-acetylmuramoyl-L-alanyl-D-glutamate in the cytosol_0. UDP-N-acetylmuramoyl-L-alanine:D-glutamate ligase(ADP-forming) (EC 6.3.2.9), encoded by kb|g.3022.peg.2045.
- ATP + L-Alanine + UDP-MurNAc → ADP + Phosphate + H+ + UDP-N-acetylmuramoyl-L-alanine in the cytosol_0. UDP-N-acetylmuramate:L-alanine ligase (ADP-forming) (EC 6.3.2.8), encoded by kb|g.3022.peg.3060.

Subsystem: D-Glutamine and D-glutamate metabolism